The Consensus Genome-Scale Metabolic Model of Yeast (rpazuki/Organisms-Of-Interest): Biosynthesis of antibiotics (part 2 of 2)
Organism: an organism or community that the file does not name
271 reactions and 166 genes.

reaction | equation | compartment | EC | gene rule | PMID
r_0505: glycine-cleavage complex (lipoamide) | dihydrolipoamide + NAD -> H+ + lipoamide + NADH | mitochondrion | 1.2.4.2, 1.4.4.2, 1.8.1.4, 2.1.2.10, 2.3.1.61 | (YAL044C and YDR019C and YFL018C and YMR189W) or (YDR148C and YFL018C and YIL125W) or (YAL044C and YDR019C and YFL018C and YMR189W) | -
r_0504: glycine-cleavage complex (lipoamide) | H+ + L-glycine + lipoamide -> CO2 + S(8)-aminomethyldihydrolipoamide | mitochondrion | 1.4.4.2, 1.8.1.4, 2.1.2.10 | (YAL044C and YDR019C and YFL018C and YMR189W) or (YAL044C and YDR019C and YFL018C and YMR189W) | -
r_0509: glycine-cleavage system (lipoamide) | S(8)-aminomethyldihydrolipoamide + THF -> 5,10-methylenetetrahydrofolate + ammonium + dihydrolipoamide | mitochondrion | 1.4.4.2, 1.8.1.4, 2.1.2.10 | (YAL044C and YDR019C and YFL018C and YMR189W) or (YAL044C and YDR019C and YFL018C and YMR189W) | -
r_0503: glycine hydroxymethyltransferase | L-serine + THF <-> 5,10-methylenetetrahydrofolate + H2O + L-glycine | mitochondrion | 2.1.2.1 | YBR263W or YBR263W or YBR263W | 22672422, 8852837
r_0501: glycine cleavage system | L-glycine + NAD + THF -> 5,10-methylenetetrahydrofolate + ammonium + CO2 + NADH | mitochondrion | 1.4.4.2, 1.8.1.4, 2.1.2.10 | (YAL044C and YDR019C and YFL018C and YMR189W) or (YAL044C and YDR019C and YFL018C and YMR189W) | -
r_0506: glycine-cleavage complex (lipoylprotein) | H+ + L-glycine + lipoylprotein -> CO2 + S(8)-aminomethyldihydrolipoylprotein | mitochondrion | 1.4.4.2, 1.8.1.4, 2.1.2.10 | (YAL044C and YDR019C and YFL018C and YMR189W) or (YAL044C and YDR019C and YFL018C and YMR189W) | -
r_0507: glycine-cleavage complex (lipoylprotein) | S(8)-aminomethyldihydrolipoylprotein + THF -> 5,10-methylenetetrahydrofolate + ammonium + dihydrolipoylprotein | mitochondrion | 1.4.4.2, 1.8.1.4, 2.1.2.10 | (YAL044C and YDR019C and YFL018C and YMR189W) or (YAL044C and YDR019C and YFL018C and YMR189W) | -
r_0508: glycine-cleavage complex (lipoylprotein) | dihydrolipoylprotein + NAD -> H+ + lipoylprotein + NADH | mitochondrion | 1.4.4.2, 1.8.1.4, 2.1.2.10 | (YAL044C and YDR019C and YFL018C and YMR189W) or (YAL044C and YDR019C and YFL018C and YMR189W) | -
r_1022: succinate-CoA ligase (ADP-forming) | ADP + phosphate + succinyl-CoA -> ATP + CoA + succinate | mitochondrion | 6.2.1.5 | YGR244C and YOR142W | 9874242
r_1021: succinate dehydrogenase (ubiquinone-6) | succinate + ubiquinone-6 <-> fumarate + ubiquinol-6 | mitochondrion | 1.3.5.1 | (YDR178W and YKL148C and YKL141W and YLL041C) or (YDR178W and YKL148C and YKL141W and YLL041C) | 9929002
r_0451: fumarase | fumarate + H2O <-> (S)-malate | mitochondrion | 4.2.1.2 | YPL262W | 9627400
r_0713: malate dehydrogenase | (S)-malate + NAD <-> H+ + NADH + oxaloacetate | mitochondrion | 1.1.1.37 | YKL085W | 9175438
r_0028: 2-methylcitrate synthase | H2O + oxaloacetate + propionyl-CoA -> 2-methylcitrate + CoA + H+ | mitochondrion | 2.3.3.1 | YPR001W | 16332871
r_1088: valine transaminase, mitochondiral | 2-oxoglutarate + L-valine <-> 3-methyl-2-oxobutanoate + L-glutamate | mitochondrion | 2.6.1.42 | YHR208W | 9748245
r_0818: ornithine transacetylase | L-glutamate + N(2)-acetyl-L-ornithine -> N-acetyl-L-glutamate + ornithine | mitochondrion | 2.3.1.1, 2.3.1.35 | YMR062C | -
r_1838: homocitrate synthase | 2-oxoglutarate + acetyl-CoA + H2O -> CoA + H+ + homocitrate | mitochondrion | 2.3.3.14 | YDL131W | -
r_0027: 2-methylcitrate dehydratase | homocitrate <-> but-1-ene-1,2,4-tricarboxylic acid + H2O | mitochondrion | 4.2.1.36 | YDR234W or YDR234W | 5908136
r_0542: homoacontinate hydratase | but-1-ene-1,2,4-tricarboxylic acid + H2O <-> homoisocitrate | mitochondrion | 4.2.1.36 | YJL200C or YJL200C or YDR234W or YJL200C or YDR234W | 2507177
r_0545: homoisocitrate dehydrogenase | homoisocitrate + NAD -> 2-oxoadipic acid + CO2 + H+ + NADH | mitochondrion | 1.1.1.87 | YIL094C | 10714900
r_2131: isocitrate dehydrogenase | isocitrate + NADP(+) -> 2-oxoglutarate + CO2 + NADPH | mitochondrion | 1.1.1.42 | YDL066W | 1989987, 8099357
r_0178: aldehyde dehydrogenase (indole-3-acetaldehyde, NADP) | H2O + indol-3-ylacetaldehyde + NADP(+) -> 2 H+ + indole-3-acetate + NADPH | mitochondrion | 1.2.1.5 | YER073W or YER073W or YER073W | 9675847
r_0032: 3',5'-bisphosphate nucleotidase | adenosine 3',5'-bismonophosphate + H2O -> AMP + phosphate | cytoplasm | 3.1.3.7 | YOL064C | 7809627
r_0097: acetolactate synthase | H+ + 2 pyruvate -> 2-acetyllactic acid + CO2 | mitochondrion | 2.2.1.6 | (YCL009C and YMR108W) or YMR108W | 8972574
r_0096: acetohydroxy acid isomeroreductase | 2-acetyllactic acid + H+ + NADPH -> (R)-2,3-dihydroxy-3-methylbutanoate + NADP(+) | mitochondrion | 1.1.1.86 | YLR355C | 8972574
r_0352: dihydroxy-acid dehydratase (2,3-dihydroxy-3-methylbutanoate) | (R)-2,3-dihydroxy-3-methylbutanoate -> 3-methyl-2-oxobutanoate + H2O | mitochondrion | 4.2.1.9 | YJR016C or YJR016C | 14576278
r_0100: acetyl-CoA C-acyltransferase (palmitoyl-CoA) | 3-oxooctadecanoyl-CoA + CoA -> acetyl-CoA + palmitoyl-CoA | peroxisome | 2.3.1.16 | YIL160C | -
r_0301: citrate synthase, peroxisomal | acetyl-CoA + H2O + oxaloacetate -> citrate + CoA + H+ | peroxisome | 2.3.3.16 | YNR001C | 10587442
r_0101: acetyl-CoA C-acyltransferase (tetracosanoyl-CoA) | 3-oxohexacosanoyl-CoA + CoA -> acetyl-CoA + tetracosanoyl-CoA | peroxisome | 2.3.1.16 | YIL160C | -
r_0102: acetyl-CoA C-acyltransferase (myristoyl-CoA) | 3-oxopalmitoyl-CoA + CoA -> acetyl-CoA + myristoyl-CoA | peroxisome | 2.3.1.16 | YIL160C | -
r_0105: acetyl-CoA C-acyltransferase (lauroyl-CoA) | 3-oxotetradecanoyl-CoA + CoA -> acetyl-CoA + lauroyl-CoA | peroxisome | 2.3.1.16 | YIL160C | -
r_0106: acetyl-CoA C-acyltransferase (octanoyl-CoA) | 3-oxodecanoyl-CoA + CoA -> acetyl-CoA + octanoyl-CoA | peroxisome | 2.3.1.16 | YIL160C | -
r_0107: acetyl-CoA C-acyltransferase (decanoyl-CoA) | 3-oxolauroyl-CoA + CoA -> acetyl-CoA + decanoyl-CoA | peroxisome | 2.3.1.16 | YIL160C | -
r_0114: acetyl-CoA synthetase nuclear | acetate + ATP + CoA -> acetyl-CoA + AMP + diphosphate | nucleus | 6.2.1.1 | YAL054C or YAL054C | 16857587
r_0543: homocitrate synthase | 2-oxoglutarate + acetyl-CoA + H2O -> CoA + H+ + homocitrate | nucleus | 2.3.3.14 | YDL131W | -
r_0143: adenosine monophosphate deaminase | AMP + H+ + H2O -> ammonium + IMP | cytoplasm | 3.5.4.6 | YML035C | -
r_0148: adenylate kinase | AMP + ATP -> 2 ADP | cytoplasm | 2.7.4.3 | YDL166C or YDR226W | -
r_0149: adenylate kinase | AMP + ATP -> 2 ADP | mitochondrion | 2.7.4.10 | YER170W | -
r_0150: adenylate kinase (GTP) | AMP + GTP <-> ADP + GDP | mitochondrion | 2.7.4.10 | YER170W | -
r_0152: adenylosuccinate lyase | adenylo-succinate <-> AMP + fumarate | cytoplasm | 4.3.2.2 | YLR359W | -
r_0207: argininosuccinate lyase | (N(omega)-L-arginino)succinic acid <-> fumarate + L-arginine | cytoplasm | 4.3.2.1 | YHR019C or YHR019C | -
r_0452: fumarase, cytoplasmic | fumarate + H2O <-> (S)-malate | cytoplasm | 4.2.1.2 | YPL262W | 11585823, 20231875
r_0206: arginase | H2O + L-arginine -> ornithine + urea | cytoplasm | 3.5.3.1 | YPL111W | -
r_0816: ornithine carbamoyltransferase | carbamoyl phosphate + ornithine -> H+ + L-citrulline + phosphate | cytoplasm | 2.1.3.3 | YJL088W | -
r_0208: argininosuccinate synthase | ATP + L-aspartate + L-citrulline <-> (N(omega)-L-arginino)succinic acid + AMP + diphosphate + H+ | cytoplasm | 6.3.4.5 | YOL058W or YOL058W | 35347
r_0817: ornithine decarboxylase | H+ + ornithine -> CO2 + putrescine | cytoplasm | 4.1.1.17 | YKL184W | -
r_0156: alanine glyoxylate aminotransferase | glyoxylate + L-alanine -> L-glycine + pyruvate | cytoplasm | 2.6.1.44 | YFL030W | -
r_0165: mitochondrial alcohol dehydrogenase | acetaldehyde + H+ + NADH -> ethanol + NAD | mitochondrion | 1.1.1.1 | YMR083W or YMR083W or YGL256W | 12499363
r_0167: aldehyde dehydrogenase (2-methylbutanol, NAD) | 2-methylbutanal + H+ + NADH -> 2-methylbutanol + NAD | mitochondrion | 1.1.1.1 | YMR083W or YMR083W or YGL256W | 12499363
r_0169: aldehyde dehydrogenase (2-phenylethanol, NAD) | H+ + NADH + phenylacetaldehyde -> 2-phenylethanol + NAD | cytoplasm | 1.1.1.-, 1.1.1.1, 1.1.1.284 | YMR083W or YDL168W or YMR083W | 12702265
r_0170: aldehyde dehydrogenase (2-phenylethanol, NAD) | H+ + NADH + phenylacetaldehyde -> 2-phenylethanol + NAD | mitochondrion | 1.1.1.1 | YMR083W or YMR083W or YGL256W | 12499363
r_0171: aldehyde dehydrogenase (2-phenylethanol, NADP) | H+ + NADPH + phenylacetaldehyde -> 2-phenylethanol + NADP(+) | cytoplasm | 1.1.1.2 | YCR105W or YCR105W | 11742541, 12423374
r_0174: aldehyde dehydrogenase (acetylaldehyde, NAD) | acetaldehyde + H2O + NAD -> acetate + 2 H+ + NADH | mitochondrion | 1.2.1.5 | YER073W or YER073W or YER073W | 15256563
r_0176: aldehyde dehydrogenase (indole-3-acetaldehyde, NAD) | H2O + indol-3-ylacetaldehyde + NAD -> 2 H+ + indole-3-acetate + NADH | mitochondrion | 1.2.1.5 | YER073W or YER073W or YER073W | -
r_0180: aldehyde dehydrogenase (isoamyl alcohol, NAD) | 3-methylbutanal + H+ + NADH -> isoamylol + NAD | mitochondrion | 1.1.1.1 | YMR083W or YMR083W or YGL256W | 12499363
r_0183: aldehyde dehydrogenase (isobutyl alcohol, NAD) | H+ + isobutyraldehyde + NADH -> isobutanol + NAD | mitochondrion | 1.1.1.1 | YMR083W or YMR083W or YGL256W | 12499363
r_0187: aldehyde dehydrogenase (tryptophol, NAD) | H+ + indol-3-ylacetaldehyde + NADH -> NAD + tryptophol | mitochondrion | 1.1.1.1 | YMR083W or YMR083W or YGL256W | 12499363
r_0201: Aminobutyraldehyde dehydrogenase | 4-aminobutanal + H2O + NAD -> gamma-aminobutyrate + 2 H+ + NADH | mitochondrion | 1.2.1.5 | YER073W or YER073W or YER073W | -
r_0215: aspartate kinase | ATP + L-aspartate -> 4-phospho-L-aspartate + ADP | cytoplasm | 2.7.2.4 | YER052C | 9315655
r_0219: aspartate-semialdehyde dehydrogenase | 4-phospho-L-aspartate + H+ + NADPH -> L-aspartate 4-semialdehyde + NADP(+) + phosphate | cytoplasm | 1.2.1.11 | YDR158W | 2570346
r_0546: homoserine dehydrogenase (NADH) | H+ + L-aspartate 4-semialdehyde + NADH -> L-homoserine + NAD | cytoplasm | 1.1.1.3 | YJR139C | 8500624, 11341914
r_0547: homoserine dehydrogenase (NADP) | H+ + L-aspartate 4-semialdehyde + NADPH -> L-homoserine + NADP(+) | cytoplasm | 1.1.1.3 | YJR139C | 8500624
r_0244: C-s24 sterol reductase | ergosta-5,7,22,24(28)-tetraen-3beta-ol + H+ + NADPH -> ergosterol + NADP(+) | endoplasmic reticulum | 1.3.1.71 | YGL012W | -
r_0249: CAAX farnesyltransferase | 4-hydroxybenzoate + nonaprenyl diphosphate <-> diphosphate + 2 H+ + nonaprenyl 4-hydroxybenzoate | cytoplasm | 2.5.1.58 | YDL090C and YKL019W | 1763050
r_0255: catalase | 2 hydrogen peroxide -> 2 H2O + oxygen | cytoplasm | 1.11.1.6 | YGR088W | 3536508
r_0256: catalase | 2 hydrogen peroxide -> 2 H2O + oxygen | peroxisome | 1.11.1.6 | YDR256C | 9931255
r_0303: citrate to cis-aconitate(3-), cytoplasmic | citrate <-> cis-aconitate + H2O | cytoplasm | 4.2.1.3 | YJL200C or YJL200C or YJL200C | 15975908
r_2305: cis-aconitate(3-) to isocitrate | cis-aconitate + H2O <-> isocitrate | cytoplasm | 4.2.1.3 | YJL200C or YJL200C or YJL200C | 15975908
r_0312: cysteine synthase | hydrogen sulfide + O-acetyl-L-serine -> acetate + H+ + L-cysteine | cytoplasm | 2.5.1.47, 2.5.1.49 | YLR303W | 21623372, 7765825
r_0443: formaldehyde dehydrogenase | formaldehyde + glutathione + NAD -> H+ + NADH + S-formylglutathione | cytoplasm | 1.1.1.-, 1.1.1.1, 1.1.1.284 | YDL168W | -
r_0533: hexokinase (D-fructose:ATP) | ATP + D-fructose -> ADP + D-fructose 6-phosphate + H+ | cytoplasm | 2.7.1.1 | YLR446W or YGL253W | -
r_0534: hexokinase (D-glucose:ATP) | ATP + D-glucose -> ADP + D-glucose 6-phosphate + H+ | cytoplasm | 2.7.1.1, 2.7.1.2 | YLR446W or YDR516C or YGL253W | 6394965
r_0758: myo-inositol-1-phosphate synthase | D-glucose 6-phosphate -> 1D-myo-inositol 1-phosphate | cytoplasm | 5.5.1.4 | YJL153C | -
r_0888: phosphoglucomutase | D-glucose 6-phosphate <-> D-glucose 1-phosphate | cytoplasm | 5.4.2.2 | YKL127W | 18042468, 8119301
r_1084: UTP-glucose-1-phosphate uridylyltransferase | D-glucose 1-phosphate + H+ + UTP <-> diphosphate + UDP-D-glucose | cytoplasm | 2.7.7.9 | YKL035W | 7588797
r_1070: UDPglucose 4-epimerase | UDP-D-glucose <-> UDP-D-galactose | cytoplasm | 5.1.3.2, 5.1.3.3 | YBR019C | -
r_0535: hexokinase (D-mannose:ATP) | ATP + D-mannose -> ADP + D-mannose 6-phosphate + H+ | cytoplasm | 2.7.1.1 | YLR446W or YGL253W | -
r_0902: phosphomannomutase | D-mannose 1-phosphate <-> D-mannose 6-phosphate | cytoplasm | 5.4.2.8 | YFL045C | -
r_0566: indole-3-glycerol-phosphate synthase | 1-(2-carboxyphenylamino)-1-deoxy-D-ribulose 5-phosphate + H+ -> 1-C-(indol-3-yl)glycerol 3-phosphate + CO2 + H2O | cytoplasm | 4.1.1.48, 4.1.3.27 | YKL211C | 6323449
r_0661: isocitrate dehydrogenase (NADP+), peroxisomal | isocitrate + NADP(+) -> 2-oxoglutarate + CO2 + NADPH | peroxisome | 1.1.1.42 | YDL066W | 9175438
r_0218: aspartate transaminase | 2-oxoglutarate + L-aspartate <-> L-glutamate + oxaloacetate | peroxisome | 2.6.1.1 | YLR027C | 9288922
r_1065: tyrosine transaminase | 3-(4-hydroxyphenyl)pyruvate + L-glutamate -> 2-oxoglutarate + L-tyrosine | peroxisome | 2.6.1.1 | YLR027C | -
r_0683: L-erythro-4-hydroxyglutamate:2-oxoglutarate aminotransferase | 2-oxoglutarate + erythro-4-hydroxy-L-glutamic acid -> 4-hydroxy-2-oxoglutarate + L-glutamate | peroxisome | 2.6.1.1 | YLR027C | -
r_0668: itaconate-CoA ligase (ADP-forming) | ATP + CoA + itaconate <-> ADP + itaconyl-CoA + phosphate | mitochondrion | 6.2.1.5 | YGR244C and YOR142W | 9874242
r_0675: L-allo-threonine aldolase | L-allothreonine -> acetaldehyde + L-glycine | cytoplasm | 4.1.2.48 | YEL046C or YEL046C | 9151955
r_0687: L-hydroxyproline reductase (NADP) | 1-pyrroline-3-hydroxy-5-carboxylic acid + 2 H+ + NADPH -> L-proline + NADP(+) | cytoplasm | 1.5.1.2 | YER023W or YER023W | -
r_0692: L-threonine deaminase | L-threonine -> 2-oxobutanoate + ammonium | cytoplasm | 4.3.1.17, 4.3.1.19 | YCL064C | 1628804
r_0693: L-threonine deaminase | L-threonine -> 2-oxobutanoate + ammonium | mitochondrion | 4.3.1.19 | YER086W | 3289762
r_0016: 2-aceto-2-hydroxybutanoate synthase | 2-oxobutanoate + H+ + pyruvate -> (S)-2-acetyl-2-hydroxybutanoate + CO2 | mitochondrion | 2.2.1.6 | (YCL009C and YMR108W) or YMR108W | 8972574
r_0669: ketol-acid reductoisomerase (2-aceto-2-hydroxybutanoate) | (S)-2-acetyl-2-hydroxybutanoate + H+ + NADPH -> (2R,3R)-2,3-dihydroxy-3-methylpentanoate + NADP(+) | mitochondrion | 1.1.1.86 | YLR355C | 3027658
r_0353: dihydroxy-acid dehydratase (2,3-dihydroxy-3-methylpentanoate) | (2R,3R)-2,3-dihydroxy-3-methylpentanoate -> (S)-3-methyl-2-oxopentanoate + H2O | mitochondrion | 4.2.1.9 | YJR016C or YJR016C | 14576278
r_0698: lanosterol synthase | (S)-2,3-epoxysqualene -> lanosterol | cytoplasm | 5.4.99.7 | YHR072W | -
r_0317: cytochrome P450 lanosterol 14-alpha-demethylase (NADP) | 2 H+ + lanosterol + 3 NADPH + 3 oxygen -> 4,4-dimethyl-5alpha-cholesta-8,14,24-trien-3beta-ol + formate + 4 H2O + 3 NADP(+) | cytoplasm | 1.14.13.70, 1.6.2.4 | (YHR007C and YHR042W) or (YHR007C and YHR042W) or (YHR007C and YHR042W) | 10622712
r_0231: C-14 sterol reductase | 4,4-dimethyl-5alpha-cholesta-8,14,24-trien-3beta-ol + H+ + NADPH -> 14-demethyllanosterol + NADP(+) | cytoplasm | 1.3.1.70 | YNL280C or YNL280C | -
r_0241: C-4 sterol methyl oxidase (4,4-dimethylzymosterol) | 14-demethyllanosterol + 3 H+ + 3 NADPH + 3 oxygen -> 4beta-methylzymosterol-4alpha-carboxylic acid + 4 H2O + 3 NADP(+) | cytoplasm | 1.14.13.72 | YGR060W | -
r_0235: C-3 sterol dehydrogenase (4-methylzymosterol) | 4beta-methylzymosterol-4alpha-carboxylic acid + NAD -> 3-dehydro-4-methylzymosterol + CO2 + H+ + NADH | cytoplasm | 1.1.1.170 | YGL001C | -
r_0236: C-3 sterol keto reductase (4-methylzymosterol) | 3-dehydro-4-methylzymosterol + H+ + NADPH -> 4alpha-methylzymosterol + NADP(+) | cytoplasm | 1.1.1.270 | YLR100W | -
r_0238: C-4 methyl sterol oxidase | 4alpha-methylzymosterol + H+ + NADPH + oxygen -> H2O + NADP(+) + zymosterol intermediate 1a | cytoplasm | 1.14.13.72 | YGR060W | -
r_0239: C-4 methyl sterol oxidase | H+ + NADPH + oxygen + zymosterol intermediate 1a -> 2 H2O + NADP(+) + zymosterol intermediate 1b | cytoplasm | 1.14.13.72 | YGR060W | -
r_0240: C-4 methyl sterol oxidase | H+ + NADPH + oxygen + zymosterol intermediate 1b -> H2O + NADP(+) + zymosterol intermediate 1c | cytoplasm | 1.14.13.72 | YGR060W | 22194828
r_0796: nucleoside diphosphate kinase | ATP + dADP -> ADP + dATP | cytoplasm | 2.7.4.6 | YKL067W | -
r_0797: nucleoside diphosphate kinase | ATP + dCDP -> ADP + dCTP | cytoplasm | 2.7.4.6 | YKL067W | -
r_0798: nucleoside diphosphate kinase | ATP + dGDP -> ADP + dGTP | cytoplasm | 2.7.4.6 | YKL067W | -
r_0799: nucleoside diphosphate kinase | ATP + dTDP -> ADP + dTTP | cytoplasm | 2.7.4.6 | YKL067W | -
r_0800: nucleoside diphosphate kinase | ATP + GDP -> ADP + GTP | cytoplasm | 2.7.4.6 | YKL067W | -
r_0801: nucleoside diphosphate kinase | ATP + IDP -> ADP + ITP | cytoplasm | 2.7.4.6 | YKL067W | -
r_0802: nucleoside diphosphate kinase | ATP + dIDP <-> ADP + dITP | cytoplasm | 2.7.4.6 | YKL067W | -
r_0803: nucleoside diphosphate kinase | ATP + dUDP <-> ADP + dUTP | cytoplasm | 2.7.4.6 | YKL067W | -
r_0811: nucleoside-diphosphate kinase (ATP:UDP) | ATP + UDP -> ADP + UTP | cytoplasm | 2.7.4.6 | YKL067W | -
r_1069: UDP-N-acetylglucosamine diphosphorylase | H+ + N-acetyl-alpha-D-glucosamine 1-phosphate + UTP <-> diphosphate + UDP-N-acetyl-alpha-D-glucosamine | cytoplasm | 2.7.7.23 | YDL103C | 16408321
r_0882: phosphoacetylglucosamine mutase | N-acetyl-D-glucosamine 6-phosphate <-> N-acetyl-alpha-D-glucosamine 1-phosphate | cytoplasm | 5.4.2.3 | YEL058W | 8174553
r_0908: phosphoribosyl amino imidazolesuccinocarbozamide synthetase | ATP + L-aspartate + phosphoribosyl-carboxy-aminoimidazole -> 5'-phosphoribosyl-4-(N-succinocarboxamide)-5-aminoimidazole + ADP + H+ + phosphate | cytoplasm | 6.3.2.6 | YAR015W | -
r_0151: adenylosuccinate lyase (AICAR) | 5'-phosphoribosyl-4-(N-succinocarboxamide)-5-aminoimidazole -> AICAR + fumarate | cytoplasm | 4.3.2.2 | YLR359W | -
r_0940: proline oxidase (NAD) | FAD + L-proline -> 1-pyrroline-5-carboxylate + FADH2 | mitochondrion | 1.5.5.2 | YLR142W or YLR142W | -
r_0957: pyrroline-5-carboxylate reductase | 1-pyrroline-5-carboxylate + 2 H+ + NADPH -> L-proline + NADP(+) | cytoplasm | 1.5.1.2 | YER023W or YER023W | -
r_0961: pyruvate dehydrogenase | CoA + NAD + pyruvate -> acetyl-CoA + CO2 + NADH | mitochondrion | 1.2.4.1, 1.8.1.4, 2.3.1.12 | YBR221C and YER178W and YFL018C and YGR193C and YNL071W | 8433986
r_1010: squalene epoxidase (NAD) | H+ + NADH + oxygen + squalene -> (S)-2,3-epoxysqualene + H2O + NAD | endoplasmic reticulum | 1.14.14.17 | YGR175C | 10622712
r_1011: squalene epoxidase (NADP) | H+ + NADPH + oxygen + squalene -> (S)-2,3-epoxysqualene + H2O + NADP(+) | endoplasmic reticulum | 1.14.14.17 | YGR175C | 10622712
r_1025: sulfate adenylyltransferase | ATP + H+ + sulphate -> 5'-adenylyl sulfate + diphosphate | cytoplasm | 2.7.7.4 | YJR010W | 197388
r_1030: tetrahydrofolate aminomethyltransferase | 5,10-methenyl-THF + H2O -> 5-formyltetrahydrofolic acid + H+ | mitochondrion | 1.4.4.2, 1.8.1.4, 2.1.2.10 | (YAL044C and YDR019C and YFL018C and YMR189W) or (YAL044C and YDR019C and YFL018C and YMR189W) | -
r_1040: threonine aldolase | L-threonine -> acetaldehyde + L-glycine | cytoplasm | 4.1.2.48 | YEL046C or YEL046C | 9151955
r_2145: 3-oxoacyl-ACP reductase (3-hydroxybutanoyl-ACP) | H+ + NADPH + acetoacetyl-ACP -> NADP(+) + 3-hydroxybutanoyl-ACP | mitochondrion | 1.1.1.100 | YKL055C | 9388293
r_2146: 3-oxoacyl-ACP reductase (3-hydroxyhexanoyl-ACP) | H+ + NADPH + 3-oxo-hexanoyl-ACP -> NADP(+) + 3-hydroxyhexanoyl-ACP | mitochondrion | 1.1.1.100 | YKL055C | 9388293
r_2147: 3-oxoacyl-ACP reductase (3-hydroxyoctanoyl-ACP) | H+ + NADPH + 3-oxo-octanoyl-ACP -> NADP(+) + 3-hydroxyoctanoyl-ACP | mitochondrion | 1.1.1.100 | YKL055C | 9388293
r_2283: acetyl-CoA C-acyltransferase (acetyl-CoA) | CoA + acetoacetyl-CoA -> 2 acetyl-CoA | peroxisome | 2.3.1.16 | YIL160C | 12697341
r_2284: acetyl-CoA C-acyltransferase (butanoyl-CoA) | CoA + 3-oxohexanoyl-CoA -> acetyl-CoA + butanoyl-CoA | peroxisome | 2.3.1.16 | YIL160C | 12697341
r_2285: acetyl-CoA C-acyltransferase (hexanoyl-CoA) | CoA + 3-oxooctanoyl-CoA -> acetyl-CoA + hexanoyl-CoA | peroxisome | 2.3.1.16 | YIL160C | 12697341
r_2286: acetyl-CoA C-acyltransferase (stearoyl-CoA) | CoA + 3-oxoicosanoyl-CoA -> acetyl-CoA + stearoyl-CoA | peroxisome | 2.3.1.16 | YIL160C | 12697341
r_2287: acetyl-CoA C-acyltransferase (icosanoyl-CoA) | CoA + 3-oxodocosanoyl-CoA -> acetyl-CoA + icosanoyl-CoA | peroxisome | 2.3.1.16 | YIL160C | 12697341
r_2288: acetyl-CoA C-acyltransferase (docosanoyl-CoA) | CoA + 3-oxotetracosanoyl-CoA -> acetyl-CoA + docosanoyl-CoA | peroxisome | 2.3.1.16 | YIL160C | 12697341
r_2289: acetyl-CoA C-acyltransferase (cis-tetradec-7-enoyl-CoA) | CoA + 3-oxo-cis-hexadec-9-enoyl-CoA -> acetyl-CoA + cis-tetradec-7-enoyl-CoA | peroxisome | 2.3.1.16 | YIL160C | 12697341
r_2290: acetyl-CoA C-acyltransferase (cis-dodec-5-enoyl-CoA) | CoA + 3-oxo-cis-tetradec-7-enoyl-CoA -> acetyl-CoA + cis-dodec-5-enoyl-CoA | peroxisome | 2.3.1.16 | YIL160C | 12697341
r_2291: acetyl-CoA C-acyltransferase (cis-dec-3-enoyl-CoA) | CoA + 3-oxo-cis-dodec-5-enoyl-CoA -> acetyl-CoA + cis-dec-3-enoyl-CoA | peroxisome | 2.3.1.16 | YIL160C | 12697341
r_2292: acetyl-CoA C-acyltransferase (cis-hexadec-7-enoyl-CoA) | CoA + 3-oxo-cis-octadec-9-enoyl-CoA -> acetyl-CoA + cis-hexadec-7-enoyl-CoA | peroxisome | 2.3.1.16 | YIL160C | 12697341
r_2293: acetyl-CoA C-acyltransferase (cis-tetradec-5-enoyl-CoA) | CoA + 3-oxo-cis-hexadec-7-enoyl-CoA -> acetyl-CoA + cis-tetradec-5-enoyl-CoA | peroxisome | 2.3.1.16 | YIL160C | 12697341
r_2294: acetyl-CoA C-acyltransferase (cis-dodec-3-enoyl-CoA) | CoA + 3-oxo-cis-tetradec-5-enoyl-CoA -> acetyl-CoA + cis-dodec-3-enoyl-CoA | peroxisome | 2.3.1.16 | YIL160C | 12697341